Lactobacillus reuteri strain An166 (Tjmoutinho/Lactobacillus): genome-scale metabolic model of Limosilactobacillus reuteri
File 1598.313.xml in the GitHub repository Tjmoutinho/Lactobacillus.

The model has 1049 reactions, 1144 metabolites and 499 genes. Metabolites by compartment: cytosol 1063, extracellular 81.
The model file names no subsystems; reactions are grouped by the subsystem or pathway that their identifiers have in BiGG, VMH, KEGG or MetaCyc, so a group may be only a fragment of its pathway.

Subsystems (reactions, genes):
- Reactions with no subsystem: 279, 205
- Transport: 86, 54
- Exchange and demand reactions: 82, 0
- Purine metabolism: 54, 41
- Pyrimidine metabolism: 43, 37
- Porphyrin and chlorophyll metabolism: 23, 13
- Glycolysis / Gluconeogenesis: 20, 30
- Fatty acid biosynthesis: 18, 4
- Arginine and proline metabolism: 16, 12
- Pentose and glucuronate interconversions: 16, 21
- Galactose metabolism: 15, 12
- Glycine, serine and threonine metabolism: 15, 16
- Pentose phosphate pathway: 15, 21
- Fatty acid elongation: 13, 2
- Nicotinate and nicotinamide metabolism: 13, 11
- Amino sugar and nucleotide sugar metabolism: 13, 14
- Pantothenate and CoA biosynthesis: 11, 9
- Folate biosynthesis: 10, 6
- Alanine, aspartate and glutamate metabolism: 10, 12
- Cysteine and methionine metabolism: 10, 13
- Propanoate metabolism: 9, 15
- Glycerophospholipid metabolism: 9, 6
- One carbon pool by folate: 9, 6
- Terpenoid backbone biosynthesis: 9, 8
- Ubiquinone and other terpenoid-quinone biosynthesis: 9, 5
- Thiamine metabolism: 8, 8
- Pyruvate metabolism: 8, 17
- Peptidoglycan biosynthesis: 7, 4
- Streptomycin biosynthesis: 7, 9
- Lysine biosynthesis: 7, 4
- Fructose and mannose metabolism: 7, 7
- Naphthalene degradation: 7, 4
- Starch and sucrose metabolism: 6, 5
- Primary bile acid biosynthesis: 6, 3
- Vitamin B6 metabolism: 6, 3
- Anthocyanin biosynthesis: 6, 1
- Valine, leucine and isoleucine degradation: 6, 2
- Phenylalanine metabolism: 5, 4
- Histidine metabolism: 5, 5
- Glutathione metabolism: 4, 5
- Phenylpropanoid biosynthesis: 4, 1
- Glycerolipid metabolism: 4, 6
- Atrazine degradation: 4, 3
- Geraniol degradation: 4, 2
- Retinol metabolism: 4, 4
- Benzoate degradation: 3, 2
- Limonene and pinene degradation: 3, 2
- Riboflavin metabolism: 3, 2
- alpha-Linolenic acid metabolism: 3, 1
- Inositol phosphate metabolism: 3, 2
- Fatty Acid Degradation: 3, 5
- Butanoate metabolism: 3, 2
- superpathway of chorismate metabolism: 3, 1
- Polycyclic aromatic hydrocarbon degradation: 3, 2
- Lysine degradation: 3, 3
- Drug metabolism - cytochrome P450: 3, 3
- Glyoxylate and dicarboxylate metabolism: 3, 3
- Tryptophan metabolism: 3, 2
- Xylene degradation: 3, 2
- D-Glutamine and D-glutamate metabolism: 3, 3
- Sphingolipid metabolism: 2, 1
- Methane metabolism: 2, 4
- Citrate cycle (TCA cycle): 2, 3
- Phenylalanine, tyrosine and tryptophan biosynthesis: 2, 1
- Ascorbate and aldarate metabolism: 2, 2
- Taurine and hypotaurine metabolism: 2, 3
- Steroid biosynthesis: 2, 1
- Carbon fixation in photosynthetic organisms: 2, 2
- Aminobenzoate degradation: 2, 2
- Ether lipid metabolism: 2, 1
- Cyanoamino acid metabolism: 2, 3
- Tyrosine metabolism: 2, 4
- Chloroalkane and chloroalkene degradation: 2, 3
- adenosylcobalamin biosynthesis II (aerobic): 2, 1
- D-Alanine metabolism: 2, 2
- Carotenoid biosynthesis: 2, 2
- Glycosphingolipid biosynthesis - ganglio series: 2, 2
- Zeatin biosynthesis: 2, 1
- Drug metabolism - other enzymes: 2, 2
- S-adenosyl-L-methionine cycle I: 1, 1
- superpathway of (Kdo)2-lipid A biosynthesis: 1, 1
- Ethylbenzene degradation: 1, 1
- (aminomethyl)phosphonate degradation: 1, 1
- Phosphonate and phosphinate metabolism: 1, 1
- 2-deoxy-D-glucose 6-phosphate degradation: 1, 1
- pyruvate fermentation to opines: 1, 1
- L-proline biosynthesis II (from arginine): 1, 1
- fructan biosynthesis: 1, 2
- glycerol degradation I: 1, 1
- citrate lyase activation: 1, 1
- Clavulanic acid biosynthesis: 1, 2
- acetyl-CoA fermentation to butanoate II: 1, 1
- Synthesis and degradation of ketone bodies: 1, 1
- 1,3-propanediol biosynthesis (engineered): 1, 1
- Lipoic acid metabolism: 1, 1
- succinoglycan biosynthesis: 1, 2
- DDT degradation: 1, 1
- Flavone and flavonol biosynthesis: 1, 1
- rubber biosynthesis: 1, 1
- beta-Alanine metabolism: 1, 1
- Nitrogen metabolism: 1, 1
- sophoraflavanone G biosynthesis: 1, 1
- heterolactic fermentation: 1, 1
- ATP biosynthesis: 1, 4
- Dioxin degradation: 1, 1
- Lipopolysaccharide biosynthesis: 1, 1
- superpathway of methylglyoxal degradation: 1, 4
- aerobic respiration I (cytochrome c): 1, 1
- dibenzothiophene desulfurization: 1, 1
- lactose degradation II: 1, 1
- Toluene degradation: 1, 1
- Metabolism of xenobiotics by cytochrome P450: 1, 3
- L-methionine salvage from L-homocysteine: 1, 1
- L-lysine biosynthesis V: 1, 1
- Styrene degradation: 1, 1
- C5-Branched dibasic acid metabolism: 1, 1
- sedoheptulose bisphosphate bypass: 1, 3
- pentose phosphate pathway (oxidative branch) I: 1, 1
- 2'-deoxymugineic acid phytosiderophore biosynthesis: 1, 1
- superpathway of pentose and pentitol degradation: 1, 1
- enterobacterial common antigen biosynthesis: 1, 0
- poly(ribitol phosphate) wall teichoic acid biosynthesis I (B. subtilis): 1, 0
- L-isoleucine degradation I: 1, 0

Biomass reaction GramPositiveBiomass auto biomass: 41.2914 ATP + 0.00793966 NAD + 0.00793966 NADP + 0.00793966 CoA + 0.00793966 FAD + 0.00793966 Pyridoxal phosphate + 0.00793966 S-Adenosyl-L-methionine + 0.261005 L-Glutamate + 0.00793966 Heme + 0.00793966 Mn2+ + 0.409331 Glycine + 0.00793966 Zn2+ + 0.267561 L-Alanine + 0.0424026 GTP + 0.323695 L-Lysine + 0.148326 L-Aspartate + 0.00793966 GSH + 0.00793966 Sulfate + 0.193398 L-Arginine + 0.0261242 CTP + 0.261005 L-Glutamine + 0.216753 L-Serine + 0.00793966 TPP + 0.00793966 Cu2+ + 0.113498 L-Methionine + 0.0282247 UTP + 0.00793966 Ca2+ + 0.0544956 L-Tryptophan + 0.176189 L-Phenylalanine + 41.257 H+ + 0.11104 L-Tyrosine + 0.056954 L-Cysteine + 0.00793966 Tetrahydrofolate + 0.00793966 Cl- + 0.34746 L-Leucine + 0.0165425 dATP + 0.00793966 Putrescine + 0.0819482 L-Histidine + 0.161028 L-Proline + 0.148326 L-Asparagine + 0.00793966 Co2+ + 0.307716 L-Valine + 0.186842 L-Threonine + 0.00793966 Calomide + 0.00793966 10-Formyltetrahydrofolate + 0.00793966 K+ + 0.00793966 Riboflavin + 0.0103341 dGTP + 0.00793966 Mg + 0.00793966 Spermidine + 0.270429 L-Isoleucine + 0.00793966 5-Methyltetrahydrofolate + 0.0103341 dCTP + 0.0165425 TTP + 0.00793966 Siroheme + 0.00180606 Bactoprenyl diphosphate + 0.00793966 Fe2+ + 0.00793966 fe3 + 0.00180606 tcam + 0.00793966 ACP + 0.00793966 2-Demethylmenaquinone 8 + 0.00793966 Menaquinone 8 + 0.00858713 phosphatidylethanolamine dioctadecanoyl + 0.00858713 Phosphatidylglycerol dioctadecanoyl + 0.00793966 Ubiquinone-8 + 0.00180606 Peptidoglycan polymer (n subunits) + 0.00180606 glycerol teichoic acid (n=45), linked, unsubstituted + 0.00180606 glycerol teichoic acid (n=45), linked, D-ala substituted + 0.00180606 glycerol teichoic acid (n=45), linked, glucose substituted + 0.00858713 Diisoheptadecanoylphosphatidylethanolamine + 0.00858713 Dianteisoheptadecanoylphosphatidylethanolamine + 0.00858713 Diisoheptadecanoylphosphatidylglycerol + 0.00858713 Dianteisoheptadecanoylphosphatidylglycerol + 0.00180606 Stearoyllipoteichoic acid (n=24), linked, unsubstituted + 0.00180606 Isoheptadecanoyllipoteichoic acid (n=24), linked, unsubstituted + 0.00180606 Anteisoheptadecanoyllipoteichoic acid (n=24), linked, unsubstituted + 0.00180606 Stearoyllipoteichoic acid (n=24), linked, glucose substituted + 0.00180606 Isoheptadecanoyllipoteichoic acid (n=24), linked, glucose substituted + 0.00180606 Anteisoheptadecanoyllipoteichoic acid (n=24), linked, glucose substituted + 0.00180606 Stearoyllipoteichoic acid (n=24), linked, N-acetyl-D-glucosamine + 0.00180606 Isoheptadecanoyllipoteichoic acid (n=24), linked, N-acetyl-D-glucosamine + 0.00180606 Anteisoheptadecanoyllipoteichoic acid (n=24), linked, N-acetyl-D-glucosamine + 0.00180606 Stearoyllipoteichoic acid (n=24), linked, D-alanine substituted + 0.00180606 Isoheptadecanoyllipoteichoic acid (n=24), linked, D-alanine substituted + 0.00180606 Anteisoheptadecanoyllipoteichoic acid (n=24), linked, D-alanine substituted + 0.00858713 Stearoylcardiolipin (B. subtilis) + 0.00858713 Isoheptadecanoylcardiolipin (B. subtilis) + 0.00858713 Anteisoheptadecanoylcardiolipin (B. subtilis) + Protein biosynthesis + DNA replication + RNA transcription => 45.354 H2O + 41.257 ADP + 41.2491 Phosphate + 0.184899 PPi + 0.00793966 Dimethylbenzimidazole + 0.00793966 Cobinamide + Biomass + 0.00793966 apo-ACP + 0.00722423 Peptidoglycan polymer (n-1 subunits)